A KEGG organism pathway
Organism: Bradyrhizobium genosp. L (Prokaryotes > Bacteria > Alphaproteobacteria > Bradyrhizobium) (part 8 of 9)
The steps and any description are KEGG's general ones. This genome's genes are matched to them by orthology.

## Further reactions
- NAD+ <=> Nicotinamide. NAD+ + Histone N6-acetyl-L-lysine + H2O <=> Nicotinamide + Histone-L-lysine + O-Acetyl-ADP-ribose + H+ (R10633, EC 2.3.1.286). Catalysed by NAD-dependent protein deacetylase/lipoamidase: IC762_17275.
- NAD+ <=> Nicotinamide. NAD+ + Protein N6-acetyl-L-lysine + H2O <=> Nicotinamide + Protein lysine + O-Acetyl-ADP-ribose + H+ (R10634, EC 2.3.1.286). Catalysed by NAD-dependent protein deacetylase/lipoamidase: IC762_17275.
- NAD+ <=> NADP+. NADPH + NAD+ + H+ <=> NADP+ + NADH + H+ (R13176, EC 7.1.1.1). Catalysed by proton-translocating NAD(P)+ transhydrogenase subunit alpha: IC762_31080, IC762_31085; proton-translocating NAD(P)+ transhydrogenase subunit beta: IC762_31075.
- dGDP <=> dGTP. dGTP + Pyruvate <=> dGDP + Phosphoenolpyruvate (R01858, EC 2.7.1.40). Catalysed by pyruvate kinase: pyk.
- dGDP <=> dGMP. ATP + dGMP <=> ADP + dGDP (R02090, EC 2.7.4.8). Catalysed by guanylate kinase: gmk.
- dCDP <=> dCMP. ATP + dCMP <=> ADP + dCDP (R01665, EC 2.7.4.25). Catalysed by CMP/dCMP kinase: IC762_00420.
- L-Alanine <=> Pyruvate. L-Alanine + NAD+ + H2O <=> Pyruvate + Ammonia + NADH + H+ (R00396, EC 1.4.1.1). Catalysed by alanine dehydrogenase: ald (IC762_07935).
- L-Alanine <=> D-Alanine (R00401, EC 5.1.1.1). Catalysed by alanine racemase: alr (IC762_15855).
- 2,3-Dihydroxytoluene <=> 2-Hydroxy-6-keto-2,4-heptadienoate. 2,3-Dihydroxytoluene + Oxygen <=> 2-Hydroxy-6-keto-2,4-heptadienoate (R04089, EC 1.13.11.2). Catalysed by catechol 2,3-dioxygenase: IC762_34510.
- Formate <=> CO2. Formate + NAD+ <=> H+ + CO2 + NADH (R00519, EC 1.17.1.9). Catalysed by formate dehydrogenase major subunit: fdhF (IC762_13065), fdhF (IC762_23420); formate dehydrogenase iron-sulfur subunit: IC762_13070; formate dehydrogenase subunit delta: IC762_13055; formate dehydrogenase subunit gamma: IC762_13075; formate dehydrogenase beta subunit: IC762_23425.
- Formyl-CoA <=> Oxalyl-CoA. Oxalyl-CoA <=> Formyl-CoA + CO2 (R01908, EC 4.1.1.8). Catalysed by oxalyl-CoA decarboxylase: oxc (IC762_13180).
- Formyl-CoA + Oxalate <=> Oxalyl-CoA + Formate. Formyl-CoA + Oxalate <=> Formate + Oxalyl-CoA (R07290, EC 2.8.3.16). Catalysed by formyl-CoA transferase: frc (IC762_13175).
- 4-Guanidinobutanamide <=> 4-Guanidinobutanoate. 4-Guanidinobutanamide + H2O <=> 4-Guanidinobutanoate + Ammonia (R03180, EC 3.5.1.4). Catalysed by amidase: IC762_03170, IC762_11055, IC762_11120, IC762_11160, IC762_11295, IC762_13735, IC762_20760, IC762_23895, IC762_27405, IC762_33130.
- D-Arginine <=> 5-Guanidino-2-oxopentanoate. D-Arginine + 2-Oxo acid <=> 5-Guanidino-2-oxopentanoate + D-Amino acid (R02924, EC 2.6.1.21). Catalysed by D-alanine transaminase: IC762_06070.
- Indole <=> L-Tryptophan. L-Serine + Indole <=> L-Tryptophan + H2O (R00674, EC 4.2.1.20). Catalysed by tryptophan synthase alpha chain: IC762_00380; tryptophan synthase beta chain: trpB.
- 3-Dehydroshikimate <=> Shikimate. Shikimate + NAD+ <=> 3-Dehydroshikimate + NADH + H+ (R06847, EC 1.1.1.24). Catalysed by quinate/shikimate dehydrogenase (NAD+): IC762_02850.
- Pyridoxal phosphate <=> Pyridoxamine phosphate. Pyridoxamine phosphate + H2O + Oxygen <=> Pyridoxal phosphate + Ammonia + Hydrogen peroxide (R00277, EC 1.4.3.5). Catalysed by pyridoxamine 5'-phosphate oxidase: pdxH.
- Pyridoxamine phosphate <=> Pyridoxamine. ATP + Pyridoxamine <=> ADP + Pyridoxamine phosphate (R02493, EC 2.7.1.35). Catalysed by pyridoxine kinase: pdxY.
- D-Gluconic acid <=> D-Glucono-1,5-lactone. D-Glucono-1,5-lactone + H2O <=> D-Gluconic acid (R01519, EC 3.1.1.17). Catalysed by gluconolactonase: IC762_07715, IC762_08360, IC762_08855, IC762_10535, IC762_10655, IC762_11480, IC762_22365.
- D-Glucono-1,5-lactone <=> D-Glucose. D-Glucose + Ubiquinone <=> D-Glucono-1,5-lactone + Ubiquinol (R06620, EC 1.1.5.2). Catalysed by quinoprotein glucose dehydrogenase: IC762_02205, IC762_23910.
- D-Gluconic acid <=> 6-Phospho-D-gluconate. ATP + D-Gluconic acid <=> ADP + 6-Phospho-D-gluconate (R01737, EC 2.7.1.12). Catalysed by gluconokinase: IC762_27545.
- 2-Dehydro-3-deoxy-D-gluconate <=> (4S)-4,6-Dihydroxy-2,5-dioxohexanoate. 2-Dehydro-3-deoxy-D-gluconate + NAD+ <=> (4S)-4,6-Dihydroxy-2,5-dioxohexanoate + NADH + H+ (R01542, EC 1.1.1.127). Catalysed by 2-dehydro-3-deoxy-D-gluconate 5-dehydrogenase: IC762_17045.
- O-Phospho-L-serine <=> L-Cysteine. O-Phospho-L-serine + Hydrogen sulfide <=> L-Cysteine + Orthophosphate (R07274, EC 2.5.1.47). Catalysed by cysteine synthase: IC762_02230, IC762_18160, cysK.
- Thiamine <=> 5-(2-Hydroxyethyl)-4-methylthiazole + 4-Amino-5-hydroxymethyl-2-methylpyrimidine. Thiamine + H2O <=> 4-Amino-5-hydroxymethyl-2-methylpyrimidine + 5-(2-Hydroxyethyl)-4-methylthiazole + H+ (R02133, EC 3.5.99.2). Catalysed by thiaminase (transcriptional activator TenA): tenA (IC762_30875).
- 4-Amino-5-aminomethyl-2-methylpyrimidine <=> 4-Amino-5-hydroxymethyl-2-methylpyrimidine. 4-Amino-5-aminomethyl-2-methylpyrimidine + H2O <=> 4-Amino-5-hydroxymethyl-2-methylpyrimidine + Ammonia (R09993, EC 3.5.99.2). Catalysed by thiaminase (transcriptional activator TenA): tenA.
- Tryptamine <=> Indole-3-acetaldehyde. Tryptamine + H2O + Oxygen <=> Indole-3-acetaldehyde + Ammonia + Hydrogen peroxide (R02173, EC 1.4.3.4). Catalysed by monoamine oxidase: IC762_01455, IC762_09260.
- 3-Hydroxy-9,10-secoandrosta-1,3,5(10)-triene-9,17-dione <=> 3,4-Dihydroxy-9,10-secoandrosta-1,3,5(10)-triene-9,17-dione. 3-Hydroxy-9,10-secoandrosta-1,3,5(10)-triene-9,17-dione + Reduced FMN + Oxygen <=> 3,4-Dihydroxy-9,10-secoandrosta-1,3,5(10)-triene-9,17-dione + FMN + H2O (R09819, EC 1.14.14.12). Catalysed by 3-hydroxy-9,10-secoandrosta-1,3,5(10)-triene-9,17-dione monooxygenase: IC762_22750, IC762_25405.
- dTTP <=> dTMP. dTTP + H2O <=> dTMP + Diphosphate (R11323, EC 3.6.1.9, 3.6.1.-). Catalysed by nucleoside triphosphate diphosphatase: mazG; nucleoside triphosphate pyrophosphatase: IC762_00960, IC762_04125.
- Thymidine <=> dTMP. dTMP + H2O <=> Thymidine + Orthophosphate (R01569, EC 3.1.3.5, 3.1.3.89). Catalysed by 5'-nucleotidase: IC762_09585; 5'/3'-nucleotidase: surE; 5'-nucleotidase: IC762_27180.
- Pimeloyl-CoA <=> 6-Carboxyhex-2-enoyl-CoA. Pimeloyl-CoA + NAD+ <=> 6-Carboxyhex-2-enoyl-CoA + NADH + H+ (R05311, EC 1.3.1.62). Catalysed by pimeloyl-CoA dehydrogenase small subunit: pimD (IC762_33865).
- 3-Hydroxypimeloyl-CoA <=> 3-Oxopimeloyl-CoA. 3-Hydroxypimeloyl-CoA + NAD+ <=> 3-Oxopimeloyl-CoA + NADH + H+ (R05305, EC 1.1.1.35). Catalysed by 3-hydroxyacyl-CoA dehydrogenase / enoyl-CoA hydratase / 3-hydroxybutyryl-CoA epimerase: IC762_08375, IC762_14280, IC762_33535; 3-hydroxyacyl-CoA dehydrogenase: IC762_33880.
- Biotin <=> Biotinyl-5'-AMP. ATP + Biotin <=> Diphosphate + Biotinyl-5'-AMP (R01074, EC 6.3.4.15). Catalysed by BirA family transcriptional regulator, biotin operon repressor / biotin---[acetyl-CoA-carboxylase] ligase: IC762_19940.
- Biotinyl-5'-AMP <=> Holo-[carboxylase]. Biotinyl-5'-AMP + Apo-[carboxylase] <=> AMP + Holo-[carboxylase] (R05145, EC 6.3.4.15). Catalysed by BirA family transcriptional regulator, biotin operon repressor / biotin---[acetyl-CoA-carboxylase] ligase: IC762_19940.
- Allantoate <=> (S)-Ureidoglycine. Allantoate + H2O <=> (S)-Ureidoglycine + Ammonia + CO2 (R02423, EC 3.5.3.9). Catalysed by allantoate deiminase: IC762_10000.
- Urea-1-carboxylate <=> CO2. Urea-1-carboxylate + H2O <=> 2 CO2 + 2 Ammonia (R00005, EC 3.5.1.54). Catalysed by allophanate hydrolase: atzF (IC762_32620).
- Urea <=> HCO3-. Urea + 2 H2O <=> HCO3- + 2 Ammonia (R13420, EC 3.5.1.5). Catalysed by urease subunit alpha: ureC (IC762_32135); urease subunit beta: IC762_32150; urease subunit gamma: IC762_32155.
- HCO3- <=> CO2. HCO3- + H+ <=> CO2 + H2O (R10092, EC 4.2.1.1). Catalysed by carbonic anhydrase: IC762_01685.
- alpha-Maltose 1-phosphate <=> Amylose. alpha-Maltose 1-phosphate + Amylose(n) <=> Orthophosphate + Amylose(n+2) (R09994, EC 2.4.99.16). Catalysed by starch synthase (maltosyl-transferring): IC762_27565.
- Starch <=> Dextrin. Starch <=> Dextrin + Maltose (R02112, EC 3.2.1.1). Catalysed by maltose alpha-D-glucosyltransferase / alpha-amylase: IC762_02695, treS (IC762_27570).
- Maltodextrin <=> Maltose. Maltodextrin + H2O <=> Maltose (R11262, EC 3.2.1.1). Catalysed by maltose alpha-D-glucosyltransferase / alpha-amylase: IC762_02695, treS.
- Maltose <=> D-Glucose. Maltose + H2O <=> 2 D-Glucose (R00028, EC 3.2.1.20). Catalysed by alpha-glucosidase: IC762_02690.
- Maltose <=> alpha,alpha-Trehalose (R01557, EC 5.4.99.16). Catalysed by maltose alpha-D-glucosyltransferase / alpha-amylase: IC762_02695, treS.
- Maltose <=> D-Glucose. Amylose + n D-Glucose <=> n Maltose (R05196, EC 2.4.1.25). Catalysed by 4-alpha-glucanotransferase: malQ.
- 4a-Hydroxytetrahydrobiopterin <=> Dihydrobiopterin. 4a-Hydroxytetrahydrobiopterin <=> Dihydrobiopterin + H2O (R04734, EC 4.2.1.96). Catalysed by 4a-hydroxytetrahydrobiopterin dehydratase: IC762_01510.
- Tetrahydrobiopterin <=> 7,8-Dihydrobiopterin. Tetrahydrobiopterin + NADP+ <=> 7,8-Dihydrobiopterin + NADPH + H+ (R11765, EC 1.5.1.3). Catalysed by dihydrofolate reductase: IC762_26360.
- Naringenin <=> Naringenin 7-O-beta-D-glucoside. Naringenin 7-O-beta-D-glucoside + H2O <=> Naringenin + beta-D-Glucose (R13081, EC 3.2.1.21). Catalysed by beta-glucosidase: IC762_28455.
- Tyramine <=> 4-Hydroxyphenylacetaldehyde. Tyramine + H2O + Oxygen <=> 4-Hydroxyphenylacetaldehyde + Ammonia + Hydrogen peroxide (R02382, EC 1.4.3.4). Catalysed by monoamine oxidase: IC762_01455, IC762_09260.
- (S)-4-Hydroxymandelonitrile <=> Dhurrin. Dhurrin + H2O <=> (S)-4-Hydroxymandelonitrile + beta-D-Glucose (R10035, EC 3.2.1.21). Catalysed by beta-glucosidase: IC762_28455.
- Reduced FMN <=> Dimethylbenzimidazole. Reduced FMN + Oxygen <=> Dimethylbenzimidazole + D-Erythrose 4-phosphate + H2O (R09083, EC 1.13.11.79). Catalysed by 5,6-dimethylbenzimidazole synthase: bluB (IC762_13495).
- Reduced FMN <=> Prenylated FMNH2. Dimethylallyl phosphate + Reduced FMN <=> Prenylated FMNH2 + Orthophosphate (R11225, EC 2.5.1.129). Catalysed by flavin prenyltransferase: IC762_14080, IC762_29460.
- 2-Hydroxyhepta-2,4-dienedioate <=> 2,4-Dihydroxyhept-2-enedioate. 2-Hydroxyhepta-2,4-dienedioate + H2O <=> 2,4-Dihydroxyhept-2-enedioate (R06897, EC 4.2.1.-). Catalysed by 2-oxo-hept-3-ene-1,7-dioate hydratase: hpaH (IC762_11585).
- 2-Oxohept-3-enedioate <=> 2,4-Dihydroxyhept-2-enedioate. 2-Oxohept-3-enedioate + H2O <=> 2,4-Dihydroxyhept-2-enedioate (R04132, EC 4.2.1.-). Catalysed by 2-oxo-hept-3-ene-1,7-dioate hydratase: hpaH.
- Formaldehyde <=> S-(Hydroxymethyl)glutathione. Glutathione + Formaldehyde <=> S-(Hydroxymethyl)glutathione (R06982, EC 4.4.1.22). Catalysed by S-(hydroxymethyl)glutathione synthase: gfa (IC762_25680).
- S-(Hydroxymethyl)glutathione <=> S-Formylglutathione. S-(Hydroxymethyl)glutathione + NAD+ <=> S-Formylglutathione + NADH + H+ (R06983, EC 1.1.1.284). Catalysed by S-(hydroxymethyl)glutathione dehydrogenase / alcohol dehydrogenase: IC762_25685, IC762_33140.
- S-Formylglutathione <=> Formate. S-Formylglutathione + H2O <=> Formate + Glutathione (R00527, EC 3.1.2.12). Catalysed by S-formylglutathione hydrolase: fghA (IC762_25720).
- D-Galacturonate <=> D-Galactaro-1,5-lactone. D-Galacturonate + NAD+ <=> D-Galactaro-1,5-lactone + NADH + H+ (R10841, EC 1.1.1.203). Catalysed by uronate dehydrogenase: IC762_10660.
- D-Galactaro-1,4-lactone <=> 5-Dehydro-4-deoxy-D-glucarate (R10847, EC 5.5.1.27). Catalysed by D-galactarolactone cycloisomerase: IC762_21520.
- Methyl acetate <=> Acetate. Methyl acetate + H2O <=> Acetate + Methanol (R10705, EC 3.1.1.114). Catalysed by methyl acetate hydrolase: IC762_00115.
- Molybdoenzyme molybdenum cofactor <=> Guanylyl molybdenum cofactor. Molybdoenzyme molybdenum cofactor + GTP <=> Guanylyl molybdenum cofactor + Diphosphate (R11581, EC 2.7.7.77). Catalysed by molybdenum cofactor guanylyltransferase: mobA (IC762_23450).
- Molybdoenzyme molybdenum cofactor <=> Cytidylyl molybdenum cofactor. Molybdoenzyme molybdenum cofactor + CTP <=> Cytidylyl molybdenum cofactor + Diphosphate (R11582, EC 2.7.7.76). Catalysed by molybdenum cofactor cytidylyltransferase: IC762_23280.
- Dopamine <=> 3,4-Dihydroxyphenylacetaldehyde. Dopamine + H2O + Oxygen <=> 3,4-Dihydroxyphenylacetaldehyde + Ammonia + Hydrogen peroxide (R04300, EC 1.4.3.4). Catalysed by monoamine oxidase: IC762_01455, IC762_09260.
- 3-Methoxytyramine <=> 3-Methoxy-4-hydroxyphenylacetaldehyde. 3-Methoxytyramine + H2O + Oxygen <=> 3-Methoxy-4-hydroxyphenylacetaldehyde + Hydrogen peroxide + Ammonia (R04890, EC 1.4.3.4). Catalysed by monoamine oxidase: IC762_01455, IC762_09260.
- 5-Oxoproline <=> L-Glutamate. ATP + 5-Oxoproline + 2 H2O <=> ADP + Orthophosphate + L-Glutamate (R00251, EC 3.5.2.9). Catalysed by 5-oxoprolinase (ATP-hydrolysing) subunit A: IC762_18640.
- Propanoate <=> Propanoyl-CoA. ATP + Propanoate + CoA <=> AMP + Diphosphate + Propanoyl-CoA (R00925, EC 6.2.1.1, 6.2.1.17). Catalysed by acetyl-CoA synthetase: acs, IC762_06985, IC762_15280; propionyl-CoA synthetase: IC762_04340.
- myo-Inositol 4-phosphate <=> myo-Inositol. myo-Inositol 4-phosphate + H2O <=> myo-Inositol + Orthophosphate (R01186, EC 3.1.3.25). Catalysed by myo-inositol-1(or 4)-monophosphatase: IC762_05165, IC762_06535.
- Glycerone <=> Glycerone phosphate. Phosphoenolpyruvate + Glycerone <=> Pyruvate + Glycerone phosphate (R01012, EC 2.7.1.121). Catalysed by phosphoenolpyruvate---glycerone phosphotransferase subunit DhaK: dhaK (IC762_14150); phosphoenolpyruvate---glycerone phosphotransferase subunit DhaL: dhaL (IC762_14125).
- 4-Aminobutyraldehyde <=> 4-Aminobutanoate. 4-Aminobutyraldehyde + NADP+ + H2O <=> 4-Aminobutanoate + NADPH + H+ (R01986, EC 1.2.1.3). Catalysed by aldehyde dehydrogenase (NAD+): IC762_05995, IC762_10590, IC762_10650, IC762_20470, IC762_25955.
- 4-Aminobutyraldehyde <=> 4-Aminobutanoate. 4-Aminobutyraldehyde + NAD+ + H2O <=> 4-Aminobutanoate + NADH + H+ (R02549, EC 1.2.1.3). Catalysed by aldehyde dehydrogenase (NAD+): IC762_05995, IC762_10590, IC762_10650, IC762_20470, IC762_25955.
- 5-Hydroxy-N-formylkynurenine <=> 5-Hydroxykynurenine. 5-Hydroxy-N-formylkynurenine + H2O <=> 5-Hydroxykynurenine + Formate (R04911, EC 3.5.1.9). Catalysed by arylformamidase: IC762_13320.
- L-Noradrenaline <=> 3,4-Dihydroxymandelaldehyde. L-Noradrenaline + H2O + Oxygen <=> 3,4-Dihydroxymandelaldehyde + Ammonia + Hydrogen peroxide (R02532, EC 1.4.3.4). Catalysed by monoamine oxidase: IC762_01455, IC762_09260.
- 3,4-Dihydroxymandelaldehyde <=> L-Adrenaline. L-Adrenaline + H2O + Oxygen <=> 3,4-Dihydroxymandelaldehyde + Methylamine + Hydrogen peroxide (R02919, EC 1.4.3.4). Catalysed by monoamine oxidase: IC762_01455, IC762_09260.
- L-Metanephrine <=> 3-Methoxy-4-hydroxyphenylglycolaldehyde. L-Metanephrine + H2O + Oxygen <=> 3-Methoxy-4-hydroxyphenylglycolaldehyde + Hydrogen peroxide + Methylamine (R04894, EC 1.4.3.4). Catalysed by monoamine oxidase: IC762_01455, IC762_09260.
- 3,4-Dihydroxymandelaldehyde <=> 3,4-Dihydroxyphenylethyleneglycol. 3,4-Dihydroxyphenylethyleneglycol + NAD+ <=> 3,4-Dihydroxymandelaldehyde + NADH + H+ (R04880, EC 1.1.1.1). Catalysed by alcohol dehydrogenase: IC762_01760, IC762_10465; S-(hydroxymethyl)glutathione dehydrogenase / alcohol dehydrogenase: IC762_25685, IC762_33140; alcohol dehydrogenase, propanol-preferring: IC762_15965.
- L-Normetanephrine <=> 3-Methoxy-4-hydroxyphenylglycolaldehyde. L-Normetanephrine + H2O + Oxygen <=> 3-Methoxy-4-hydroxyphenylglycolaldehyde + Ammonia + Hydrogen peroxide (R04893, EC 1.4.3.4). Catalysed by monoamine oxidase: IC762_01455, IC762_09260.
- Creatinine <=> Creatine. Creatinine + H2O <=> Creatine (R01884, EC 3.5.2.10). Catalysed by creatinine amidohydrolase: IC762_03825, IC762_04865.
- N-Methylhydantoin <=> N-Carbamoylsarcosine. ATP + N-Methylhydantoin + 2 H2O <=> ADP + Orthophosphate + N-Carbamoylsarcosine (R03187, EC 3.5.2.14). Catalysed by N-methylhydantoinase A: IC762_10160; N-methylhydantoinase B: IC762_10155.
- L-Glutamate 5-semialdehyde <=> L-Glutamate. L-Glutamate 5-semialdehyde + NAD+ + H2O <=> L-Glutamate + NADH + H+ (R00245, EC 1.2.1.88). Catalysed by RHH-type transcriptional regulator, proline utilization regulon repressor / proline dehydrogenase / delta 1-pyrroline-5-carboxylate dehydrogenase: putA.
- 3'-Phosphoadenylyl sulfate <=> Adenylyl sulfate. 3'-Phosphoadenylyl sulfate + H2O <=> Adenylyl sulfate + Orthophosphate (R00508, EC 3.1.3.7). Catalysed by 3'(2'), 5'-bisphosphate nucleotidase: cysQ (IC762_28040).
- D-Galactose <=> D-Galactono-1,4-lactone. D-Galactose + NAD+ <=> D-Galactono-1,4-lactone + NADH + H+ (R01094, EC 1.1.1.48). Catalysed by D-galactose 1-dehydrogenase: IC762_08100.
- D-Galactose <=> D-Galactono-1,4-lactone. D-Galactose + NADP+ <=> D-Galactono-1,4-lactone + NADPH + H+ (R01097, EC 1.1.1.48). Catalysed by D-galactose 1-dehydrogenase: IC762_08100.
- UDP-L-arabinose <=> UDP-L-arabinofuranose (R09009, EC 5.4.99.9). Catalysed by UDP-galactopyranose mutase: glf.
- sn-Glycerol 3-phosphate <=> Glycerone phosphate. sn-Glycerol 3-phosphate + NAD+ <=> Glycerone phosphate + NADH + H+ (R00842, EC 1.1.1.94). Catalysed by glycerol-3-phosphate dehydrogenase (NAD(P)+): IC762_01300.
- sn-Glycerol 3-phosphate <=> Glycerone phosphate. sn-Glycerol 3-phosphate + NADP+ <=> Glycerone phosphate + NADPH + H+ (R00844, EC 1.1.1.94). Catalysed by glycerol-3-phosphate dehydrogenase (NAD(P)+): IC762_01300.
- sn-Glycerol 3-phosphate <=> Glycerol. ATP + Glycerol <=> ADP + sn-Glycerol 3-phosphate (R00847, EC 2.7.1.30). Catalysed by glycerol kinase: glpK (IC762_32365).
- sn-Glycerol 3-phosphate <=> Glycerone phosphate. sn-Glycerol 3-phosphate + FAD <=> Glycerone phosphate + FADH2 (R00848, EC 1.1.5.3). Catalysed by glycerol-3-phosphate dehydrogenase: glpD (IC762_08400).
- sn-Glycerol 3-phosphate <=> 1-Acyl-sn-glycerol 3-phosphate. Acyl phosphate + sn-Glycerol 3-phosphate <=> 1-Acyl-sn-glycerol 3-phosphate + Orthophosphate (R12241, EC 2.3.1.275). Catalysed by acyl phosphate:glycerol-3-phosphate acyltransferase: plsY (IC762_20895), IC762_22240.
- 1,2-Diacyl-sn-glycerol <=> Phosphatidate. ATP + 1,2-Diacyl-sn-glycerol <=> ADP + Phosphatidate (R02240, EC 2.7.1.107). Catalysed by diacylglycerol kinase (ATP): IC762_14515.
- 1-Aminocyclopropane-1-carboxylate <=> 2-Oxobutanoate. 1-Aminocyclopropane-1-carboxylate + H2O <=> 2-Oxobutanoate + Ammonia (R00997, EC 3.5.99.7). Catalysed by 1-aminocyclopropane-1-carboxylate deaminase: IC762_34885.
- Ethanolamine <=> Acetaldehyde. Ethanolamine <=> Acetaldehyde + Ammonia (R00749, EC 4.3.1.7). Catalysed by ethanolamine ammonia-lyase large subunit: IC762_11690.
- CDP-diacylglycerol <=> Phosphatidylglycerophosphate. CDP-diacylglycerol + sn-Glycerol 3-phosphate <=> CMP + Phosphatidylglycerophosphate (R01801, EC 2.7.8.5). Catalysed by CDP-diacylglycerol---glycerol-3-phosphate 3-phosphatidyltransferase: pgsA (IC762_06720).
- CDP-diacylglycerol + Phosphatidylglycerol <=> Cardiolipin. Phosphatidylglycerol + CDP-diacylglycerol <=> Cardiolipin + CMP (R02030, EC 2.7.8.41). Catalysed by cardiolipin synthase (CMP-forming): IC762_16055.
- D-Glucose 6-phosphate <=> D-Fructose 6-phosphate (R00771, EC 5.3.1.9). Catalysed by transaldolase / glucose-6-phosphate isomerase: IC762_27525.
- D-Ornithine <=> 5-Amino-2-oxopentanoic acid. D-Ornithine + 2-Oxo acid <=> 5-Amino-2-oxopentanoic acid + D-Amino acid (R02459, EC 2.6.1.21). Catalysed by D-alanine transaminase: IC762_06070.
- Glutathione <=> Cys-Gly. Glutathione + H2O <=> Cys-Gly + L-Glutamate (R00494, EC 3.4.19.13). Catalysed by gamma-glutamyltranspeptidase / glutathione hydrolase: ggt (IC762_00300), ggt (IC762_01240), ggt (IC762_08260), IC762_10835, ggt (IC762_14920), IC762_27790.
- Cys-Gly <=> Glycine + L-Cysteine. Cys-Gly + H2O <=> L-Cysteine + Glycine (R00899, EC 3.4.11.1). Catalysed by leucyl aminopeptidase: IC762_16000, IC762_32285.
- Glutathione <=> (5-L-Glutamyl)-L-amino acid. Glutathione + L-Amino acid <=> Cys-Gly + (5-L-Glutamyl)-L-amino acid (R01262, EC 2.3.2.2). Catalysed by gamma-glutamyltranspeptidase / glutathione hydrolase: ggt, IC762_10835, IC762_27790.
- Glutathione <=> R-S-Glutathione. RX + Glutathione <=> Halide + R-S-Glutathione (R03522, EC 2.5.1.18). Catalysed by glutathione S-transferase: IC762_00605, IC762_01215, IC762_05315, IC762_05410, IC762_05725, IC762_05860, IC762_07465, IC762_08760, IC762_14070, IC762_15485, IC762_16950, IC762_17245, IC762_21265, IC762_24050, IC762_27325, IC762_29175, IC762_33040, gstA (IC762_33530), IC762_34615, IC762_34645, IC762_35015.
- R-S-Glutathione <=> R-S-Cysteinylglycine. R-S-Glutathione + H2O <=> R-S-Cysteinylglycine + L-Glutamate (R03916, EC 2.3.2.2). Catalysed by gamma-glutamyltranspeptidase / glutathione hydrolase: ggt, IC762_10835, IC762_27790.
- R-S-Cysteinylglycine <=> S-Substituted L-cysteine. R-S-Cysteinylglycine + H2O <=> S-Substituted L-cysteine + Glycine (R04951, EC 3.4.11.1). Catalysed by leucyl aminopeptidase: IC762_16000, IC762_32285.
- Glutathione disulfide <=> Glutathione. 2 Glutathione + NADP+ <=> Glutathione disulfide + NADPH + H+ (R00115, EC 1.8.1.7). Catalysed by glutathione reductase (NADPH): gor (IC762_14480).
- Glutathione <=> 5-Oxoproline + Cys-Gly. Glutathione <=> Cys-Gly + 5-Oxoproline (R11861, EC 4.3.2.7). Catalysed by glutathione-specific gamma-glutamylcyclotransferase: IC762_31555.
- Glutathione disulfide <=> Glutathione. Hydrogen peroxide + 2 Glutathione <=> Glutathione disulfide + 2 H2O (R00274, EC 1.11.1.9). Catalysed by glutathione peroxidase: IC762_16125, IC762_27400.
- Glutathione disulfide <=> Glutathione. 2 Glutathione + ROOH <=> Glutathione disulfide + H2O + ROH (R12578, EC 1.11.1.27). Catalysed by glutaredoxin/glutathione-dependent peroxiredoxin: IC762_04370.
- L-Fuculose 1-phosphate <=> Glycerone phosphate. L-Fuculose 1-phosphate <=> Glycerone phosphate + (S)-Lactaldehyde (R02262, EC 4.1.2.17). Catalysed by L-fuculose-phosphate aldolase: IC762_11170, IC762_11280.
- L-Fucose <=> L-Fucono-1,5-lactone. L-Fucose + NAD+ <=> L-Fucono-1,5-lactone + NADH + H+ (R08926, EC 1.1.1.122). Catalysed by D-threo-aldose 1-dehydrogenase: IC762_28530.
- L-Fucono-1,5-lactone <=> L-Fuconate. L-Fucono-1,5-lactone + H2O <=> L-Fuconate (R10689, EC 3.1.1.120). Catalysed by L-fucono-1,5-lactonase: IC762_28525.
- Nitroalkane <=> Nitrite. Ethylnitronate + Oxygen + Reduced FMN <=> Acetaldehyde + Nitrite + FMN + H2O (R00025, EC 1.13.12.16). Catalysed by nitronate monooxygenase: IC762_04420, IC762_04440, IC762_20815, IC762_20820.
- Peptide <=> L-Proline. Peptide + H2O <=> L-Proline + Peptide (R00135, EC 3.4.11.5). Catalysed by proline iminopeptidase: pip (IC762_27450).
- (R)-Malate <=> Pyruvate. (R)-Malate + NAD+ <=> Pyruvate + CO2 + NADH + H+ (R00215, EC 1.1.1.83). Catalysed by tartrate dehydrogenase/decarboxylase / D-malate dehydrogenase: IC762_11305.
- 4-Hydroxy-2-oxoglutarate <=> Glyoxylate. 4-Hydroxy-2-oxoglutarate <=> Pyruvate + Glyoxylate (R00470, EC 4.1.3.42). Catalysed by 2-dehydro-3-deoxyphosphogluconate aldolase / (4S)-4-hydroxy-2-oxoglutarate aldolase: eda, IC762_29975.
- L-Asparagine <=> L-Aspartate. L-Asparagine + H2O <=> L-Aspartate + Ammonia (R00485, EC 3.5.1.1). Catalysed by L-asparaginase: IC762_31305.
- Formamide <=> Ammonia. Formamide + H2O <=> Formate + Ammonia (R00524, EC 3.5.1.49). Catalysed by formamidase: IC762_10030, IC762_10575.
- Nitrile <=> Ammonia. Nitrile + 2 H2O <=> Carboxylate + Ammonia (R00540, EC 3.5.5.1). Catalysed by nitrilase: IC762_21095.
- L-Asparagine <=> L-Aspartate. ATP + L-Aspartate + L-Glutamine + H2O <=> AMP + Diphosphate + L-Asparagine + L-Glutamate (R00578, EC 6.3.5.4). Catalysed by asparagine synthase (glutamine-hydrolysing): asnB (IC762_11640), asnB (IC762_24985).
- ITP <=> IMP. ITP + H2O <=> IMP + Diphosphate (R00720, EC 3.6.1.66). Catalysed by XTP/dITP diphosphohydrolase: rdgB; nucleoside triphosphate diphosphatase: mazG.
- ITP <=> IDP. ATP + IDP <=> ADP + ITP (R00722, EC 2.7.4.6). Catalysed by nucleoside-diphosphate kinase: ndk.
- Ethanol <=> Acetaldehyde. Ethanol + NAD+ <=> Acetaldehyde + NADH + H+ (R00754, EC 1.1.1.1). Catalysed by alcohol dehydrogenase: IC762_01760, IC762_10465; S-(hydroxymethyl)glutathione dehydrogenase / alcohol dehydrogenase: IC762_25685, IC762_33140; alcohol dehydrogenase, propanol-preferring: IC762_15965.
- D-Sorbitol <=> D-Fructose. D-Sorbitol + NAD+ <=> D-Fructose + NADH + H+ (R00875, EC 1.1.1.14). Catalysed by L-iditol 2-dehydrogenase: IC762_25340.
- Dolichyl phosphate D-mannose <=> GDP-mannose + Dolichyl phosphate. GDP-mannose + Dolichyl phosphate <=> GDP + Dolichyl phosphate D-mannose (R01009, EC 2.4.1.83). Catalysed by dolichol-phosphate mannosyltransferase: IC762_23190.
- D-Ribose <=> D-Ribose 5-phosphate. ATP + D-Ribose <=> ADP + D-Ribose 5-phosphate (R01051, EC 2.7.1.15). Catalysed by ribokinase: IC762_10705, rbsK (IC762_25945).
- O-Acetyl-L-homoserine <=> L-Homocysteine. O-Acetyl-L-homoserine + Hydrogen sulfide <=> L-Homocysteine + Acetate (R01287, EC 2.5.1.49). Catalysed by O-acetylhomoserine (thiol)-lyase: IC762_10205, IC762_20255.
- Phenyllactate <=> Phenylpyruvate. Phenyllactate + NAD+ <=> Phenylpyruvate + NADH + H+ (R01370, EC 1.1.1.237). Catalysed by hydroxycarboxylate dehydrogenase B: IC762_11620.
- Phenyllactate <=> Phenylpyruvate. Phenyllactate + NADP+ <=> Phenylpyruvate + NADPH + H+ (R01371, EC 1.1.1.237). Catalysed by hydroxycarboxylate dehydrogenase B: IC762_11620.
- D-Xylose <=> D-Xylonolactone. D-Xylose + NAD+ <=> D-Xylonolactone + NADH + H+ (R01429, EC 1.1.1.175). Catalysed by D-xylose 1-dehydrogenase: IC762_02135.
- D-Xylonate <=> 2-Dehydro-3-deoxy-D-xylonate. D-Xylonate <=> 2-Dehydro-3-deoxy-D-xylonate + H2O (R02429, EC 4.2.1.82). Catalysed by xylonate dehydratase: IC762_15080.
- Cob(I)alamin <=> Cobamide coenzyme. ATP + Cob(I)alamin <=> Triphosphate + Cobamide coenzyme (R01492, EC 2.5.1.17). Catalysed by cob(I)alamin adenosyltransferase: IC762_31680; cob(I)alamin adenosyltransferase: cobO.
- Deoxycytidine <=> dCMP. dCMP + H2O <=> Deoxycytidine + Orthophosphate (R01664, EC 3.1.3.5, 3.1.3.89). Catalysed by 5'-nucleotidase: IC762_09585; 5'/3'-nucleotidase: surE; 5'-nucleotidase: IC762_27180.
- Pyridoxal <=> Pyridoxamine. Pyridoxamine + H2O + Oxygen <=> Pyridoxal + Ammonia + Hydrogen peroxide (R01710, EC 1.4.3.5). Catalysed by pyridoxamine 5'-phosphate oxidase: pdxH.
- Pyridoxal <=> Pyridoxine. Pyridoxine + Oxygen <=> Pyridoxal + Hydrogen peroxide (R01711, EC 1.4.3.5). Catalysed by pyridoxamine 5'-phosphate oxidase: pdxH.
- (R)-S-Lactoylglutathione <=> (R)-Lactate. (R)-S-Lactoylglutathione + H2O <=> Glutathione + (R)-Lactate (R01736, EC 3.1.2.6). Catalysed by hydroxyacylglutathione hydrolase: IC762_02680, gloB (IC762_02990).
- 2-Keto-D-gluconic acid <=> D-Gluconic acid. D-Gluconic acid + FAD <=> 2-Keto-D-gluconic acid + FADH2 (R01741, EC 1.1.99.3). Catalysed by gluconate 2-dehydrogenase alpha chain: IC762_29950; gluconate 2-dehydrogenase gamma chain: IC762_29955.
- O-Acetyl-L-homoserine <=> L-Homoserine. Acetyl-CoA + L-Homoserine <=> CoA + O-Acetyl-L-homoserine (R01776, EC 2.3.1.31). Catalysed by homoserine O-acetyltransferase/O-succinyltransferase: IC762_07230, IC762_08015, IC762_08975, IC762_13745, IC762_31530.
- Quinate <=> 3-Dehydroquinate. Quinate + NAD+ <=> 3-Dehydroquinate + NADH + H+ (R01872, EC 1.1.1.24). Catalysed by quinate/shikimate dehydrogenase (NAD+): IC762_02850.
- O-Acetyl-L-homoserine <=> L-Homocysteine. O-Acetyl-L-homoserine + Thiosulfate + Thioredoxin + H+ <=> L-Homocysteine + Sulfite + Thioredoxin disulfide + Acetate (R02026). Catalysed by O-acetylhomoserine (thiol)-lyase: IC762_10205, IC762_20255.
- Imidazole-4-acetaldehyde <=> Imidazole-4-acetate. Imidazole-4-acetaldehyde + NAD+ + H2O <=> Imidazole-4-acetate + NADH + H+ (R04065, EC 1.2.1.3). Catalysed by aldehyde dehydrogenase (NAD+): IC762_05995, IC762_10590, IC762_10650, IC762_20470, IC762_25955.
- N-Methylhistamine <=> Methylimidazole acetaldehyde. N-Methylhistamine + H2O + Oxygen <=> Methylimidazole acetaldehyde + Ammonia + Hydrogen peroxide (R04674, EC 1.4.3.4). Catalysed by monoamine oxidase: IC762_01455, IC762_09260.
- Nicotinamide-beta-riboside <=> Nicotinamide D-ribonucleotide. Nicotinamide D-ribonucleotide + H2O <=> Nicotinamide-beta-riboside + Orthophosphate (R02323, EC 3.1.3.5). Catalysed by 5'-nucleotidase: IC762_09585; 5'/3'-nucleotidase: surE.
- Nicotinamide D-ribonucleotide <=> NAD+. NAD+ + H2O <=> AMP + Nicotinamide D-ribonucleotide (R00103, EC 3.6.1.22, 3.6.1.9). Catalysed by NAD+ diphosphatase: nudC; nucleoside triphosphate diphosphatase: mazG.
- Nicotinamide D-ribonucleotide <=> NAD+. ATP + Nicotinamide D-ribonucleotide <=> Diphosphate + NAD+ (R00137, EC 2.7.7.18). Catalysed by nicotinate-nucleotide adenylyltransferase: IC762_02060.
- Nicotinamide D-ribonucleotide <=> Nicotinate D-ribonucleotide. Nicotinamide D-ribonucleotide + H2O <=> Nicotinate D-ribonucleotide + Ammonia (R02322, EC 3.5.1.42). Catalysed by nicotinamide-nucleotide amidase: IC762_18290.
- 2-Dehydro-3-deoxy-L-rhamnonate <=> 2,4-Diketo-3-deoxy-L-fuconate. 2-Dehydro-3-deoxy-L-rhamnonate + NAD+ <=> 2,4-Diketo-3-deoxy-L-fuconate + NADH + H+ (R11339, EC 1.1.1.401). Catalysed by 2-dehydro-3-deoxy-L-rhamnonate dehydrogenase (NAD+): IC762_15070.
- Deoxyuridine <=> dUMP. dUMP + H2O <=> Deoxyuridine + Orthophosphate (R02102, EC 3.1.3.5, 3.1.3.89). Catalysed by 5'-nucleotidase: IC762_09585; 5'/3'-nucleotidase: surE; 5'-nucleotidase: IC762_27180.
- (R)-Lactaldehyde <=> Methylglyoxal. (R)-Lactaldehyde + NAD+ <=> Methylglyoxal + NADH + H+ (R02527, EC 1.1.1.79). Catalysed by glyoxylate/hydroxypyruvate reductase: IC762_05340, IC762_08055.

This pathway is Metabolic pathways - Bradyrhizobium genosp. L.
KEGG pathway bgk01100
